Aflatoxin biosynthesis in Nostoc azollae (strain 0708)
Subsystem of Path2Models BMID000000140677, a genome-scale metabolic model of Nostoc azollae (strain 0708). It holds 1 reaction and 4 genes.
The model assigns no subsystems; reactions are grouped by the KEGG pathway of their KEGG reaction, so a group may be only a fragment of its pathway. Arrows are two-way because the pipeline did not curate directions.

reaction | equation | compartment | EC | gene rule | PMID
Acetyl-CoA:carbon-dioxide ligase (ADP-forming) | H(+) + malonyl-CoA(5-) + ADP + phosphate <=> acetyl-CoA(4-) + ATP + bicarbonate | intracellular | 6.4.1.2 | Aazo_0051 or Aazo_0809 or Aazo_0969 or Aazo_3369 | -

Genes: Aazo_0051, Aazo_0809, Aazo_0969, Aazo_3369